One subsystem of C_comes_ATCC27758 (cumbof/muODE), a genome-scale metabolic model of an organism or community that the file does not name: 75 reactions and 5 genes.

reaction | equation | compartment | EC | gene rule | PMID
Dodecanoyl-[acyl-carrier protein]:malonyl-CoA C-acyltransferase(decarboxylating, oxoacyl- and enoyl-reducing) | H+ + NADH + (2E)-Dodecenoyl-[acp] => NAD + Dodecanoyl-ACP | cytosol | 1.3.1.9 | NZ_DS499514_1_3 or NZ_DS499546_1_42 | -
dodecanoyl-[acyl-carrier-protein]:malonyl-[acyl-carrier-protein] C-acyltransferase (decarboxylating) | H+ + Dodecanoyl-ACP + Malonyl-acyl-carrierprotein- => CO2 + 3-oxotetradecanoyl-acp + ACP | cytosol | 2.3.1.179, 2.3.1.41 | NZ_DS499514_1_3 or NZ_DS499546_1_41 or NZ_DS499546_1_44 | -
(3R)-3-Hydroxytetradecanoyl-[acyl-carrier-protein]:NADP+ oxidoreductase | NADP + HMA <=> H+ + NADPH + 3-oxotetradecanoyl-acp | cytosol | 2.3.1.85, 2.3.1.86 | NZ_DS499514_1_3 or NZ_DS499546_1_43 | -
(3R)-3-Hydroxybutanoyl-[acyl-carrier-protein] hydro-lyase | (R)-3-Hydroxybutanoyl-[acyl-carrier protein] => H2O + But-2-enoyl-[acyl-carrier protein] | cytosol | 4.2.1.59 | - | -
Butyryl-[acyl-carrier protein]:malonyl-CoA C-acyltransferase(decarboxylating, oxoacyl- and enoyl-reducing) | H+ + NADH + But-2-enoyl-[acyl-carrier protein] => NAD + Butyryl-ACP | cytosol | 1.3.1.9 | NZ_DS499514_1_3 or NZ_DS499546_1_42 | -
butyryl-[acyl-carrier protein]:malonyl-[acyl-carrier-protein] C-acyltransferase (decarboxylating) | H+ + Butyryl-ACP + Malonyl-acyl-carrierprotein- => CO2 + 3-Oxohexanoyl-[acp] + ACP | cytosol | 2.3.1.179, 2.3.1.41 | NZ_DS499514_1_3 or NZ_DS499546_1_41 or NZ_DS499546_1_44 | -
(3R)-3-Hydroxyhexanoyl-[acyl-carrier-protein]:NADP+ oxidoreductase | NADP + D-3-Hydroxyhexanoyl-[acp] <=> H+ + NADPH + 3-Oxohexanoyl-[acp] | cytosol | 2.3.1.85, 2.3.1.86 | NZ_DS499514_1_3 or NZ_DS499546_1_43 | -
3-hydroxyacyl-[acyl-carrier-protein] dehydratase (n-C4:0) | (R)-3-Hydroxyacyl-[acyl-carrier protein] <=> H2O + But-2-enoyl-[acyl-carrier protein] | cytosol | 4.2.1.59 | - | -
(3R)-3-Hydroxybutanoyl-[acyl-carrier-protein] hydro-lyase | D-3-Hydroxyhexanoyl-[acp] <=> H2O + (2E)-Hexenoyl-[acp] | cytosol | 2.3.1.85, 2.3.1.86 | NZ_DS499514_1_3 | -
Hexanoyl-[acyl-carrier protein]:malonyl-CoA C-acyltransferase(decarboxylating, oxoacyl- and enoyl-reducing) | H+ + NADH + (2E)-Hexenoyl-[acp] => NAD + Hexanoyl-ACP | cytosol | 1.3.1.9 | NZ_DS499514_1_3 or NZ_DS499546_1_42 | -
hexanoyl-[acyl-carrier protein]:malonyl-[acyl-carrier-protein] C-acyltransferase (decarboxylating) | H+ + Hexanoyl-ACP + Malonyl-acyl-carrierprotein- => CO2 + 3-oxooctanoyl-acp + ACP | cytosol | 2.3.1.179, 2.3.1.41 | NZ_DS499514_1_3 or NZ_DS499546_1_41 or NZ_DS499546_1_44 | -
(3R)-3-Hydroxyoctanoyl-[acyl-carrier-protein]:NADP+ oxidoreductase | NADP + (R)-3-Hydroxyoctanoyl-[acyl-carrier protein] <=> H+ + NADPH + 3-oxooctanoyl-acp | cytosol | 2.3.1.85, 2.3.1.86 | NZ_DS499514_1_3 or NZ_DS499546_1_43 | -
(3R)-3-Hydroxypalmitoyl-[acyl-carrier-protein] hydro-lyase | R-3-hydroxypalmitoyl-acyl-carrierprotein- <=> H2O + (2E)-Hexadecenoyl-[acp] | cytosol | 2.3.1.85, 2.3.1.86 | NZ_DS499514_1_3 | -
Hexadecanoyl-[acyl-carrier protein]:malonyl-CoA C-acyltransferase(decarboxylating, oxoacyl- and enoyl-reducing) | H+ + NADH + (2E)-Hexadecenoyl-[acp] => NAD + hexadecanoyl-acp | cytosol | 1.3.1.9 | NZ_DS499514_1_3 or NZ_DS499546_1_42 | -
trans hexadecenoyl-[acp] reductase | H+ + NADH + (2E)-Hexadecenoyl-[acp] => NAD + Palmitoyl-ACP | cytosol | 1.3.1.9 | NZ_DS499546_1_42 | -
3-oxoacyl-[acyl-carrier-protein] synthase (n-C18:0) | H+ + Malonyl-acyl-carrierprotein- + Palmitoyl-ACP => CO2 + ACP + 3-Oxooctadecanoyl-[acyl-carrier protein] | cytosol | 2.3.1.179, 2.3.1.41 | NZ_DS499546_1_44 | -
3-oxoacyl-[acyl-carrier-protein] reductase (n-C18:0) | H+ + NADPH + 3-Oxooctadecanoyl-[acyl-carrier protein] <=> NADP + R-3-Hydroxyoctadecanoyl-acyl-carrierprotein- | cytosol | 1.1.1.100 | NZ_DS499546_1_43 | -
3-hydroxyacyl-[acyl-carrier-protein] dehydratase (n-C18:0) | R-3-Hydroxyoctadecanoyl-acyl-carrierprotein- => H2O + trans-octadec-2-enoyl-[acyl-carrier protein] | cytosol | 4.2.1.59 | - | -
(3R)-3-Hydroxybutanoyl-[acyl-carrier-protein] hydro-lyase | (R)-3-Hydroxyoctanoyl-[acyl-carrier protein] => H2O + (2E)-Octenoyl-[acp] | cytosol | 2.3.1.85, 2.3.1.86 | NZ_DS499514_1_3 | -
Octanoyl-[acyl-carrier protein]:malonyl-CoA C-acyltransferase(decarboxylating, oxoacyl- and enoyl-reducing) | H+ + NADH + (2E)-Octenoyl-[acp] => NAD + Octanoyl-ACP | cytosol | 1.3.1.9 | NZ_DS499514_1_3 or NZ_DS499546_1_42 | -
Octanoyl-[acyl-carrier protein]:malonyl-[acyl-carrier-protein] C-acyltransferase (decarboxylating) | H+ + Octanoyl-ACP + Malonyl-acyl-carrierprotein- => CO2 + 3-oxodecanoyl-acp + ACP | cytosol | 2.3.1.179, 2.3.1.41 | NZ_DS499514_1_3 or NZ_DS499546_1_41 or NZ_DS499546_1_44 | -
(3R)-3-Hydroxydecanoyl-[acyl-carrier-protein]:NADP+ oxidoreductase | H+ + NADPH + 3-oxodecanoyl-acp => NADP + (R)-3-Hydroxydecanoyl-[acyl-carrier protein] | cytosol | 2.3.1.85, 2.3.1.86 | NZ_DS499514_1_3 or NZ_DS499546_1_43 | -
(3R)-3-Hydroxybutanoyl-[acyl-carrier-protein] hydro-lyase | (R)-3-Hydroxydecanoyl-[acyl-carrier protein] <=> H2O + (2E)-Decenoyl-[acp] | cytosol | 2.3.1.85, 2.3.1.86 | NZ_DS499514_1_3 | -
Decanoyl-[acyl-carrier protein]:malonyl-CoA C-acyltransferase(decarboxylating, oxoacyl- and enoyl-reducing) | H+ + NADH + (2E)-Decenoyl-[acp] => NAD + Decanoyl-ACP | cytosol | 1.3.1.9 | NZ_DS499514_1_3 or NZ_DS499546_1_42 | -
Decanoyl-[acyl-carrier protein]:malonyl-[acyl-carrier-protein] C-acyltransferase (decarboxylating) | H+ + Decanoyl-ACP + Malonyl-acyl-carrierprotein- => CO2 + 3-oxododecanoyl-acp + ACP | cytosol | 2.3.1.179, 2.3.1.41 | NZ_DS499514_1_3 or NZ_DS499546_1_41 or NZ_DS499546_1_44 | -
(3R)-3-Hydroxydodecanoyl-[acyl-carrier-protein]:NADP+ oxidoreductase | NADP + D-3-Hydroxydodecanoyl-[acp] <=> H+ + NADPH + 3-oxododecanoyl-acp | cytosol | 2.3.1.85, 2.3.1.86 | NZ_DS499514_1_3 or NZ_DS499546_1_43 | -
(3R)-3-Hydroxypalmitoyl-[acyl-carrier-protein] hydro-lyase | HMA <=> H2O + (2E)-Tetradecenoyl-[acp] | cytosol | 2.3.1.85, 2.3.1.86 | NZ_DS499514_1_3 | -
Tetradecanoyl-[acyl-carrier protein]:malonyl-CoA C-acyltransferase(decarboxylating, oxoacyl- and enoyl-reducing) | H+ + NADH + (2E)-Tetradecenoyl-[acp] => NAD + Myristoyl-ACP | cytosol | 1.3.1.9 | NZ_DS499514_1_3 or NZ_DS499546_1_42 | -
Tetradecanoyl-[acyl-carrier protein]:malonyl-[acyl-carrier-protein] C-acyltransferase (decarboxylating) | H+ + Myristoyl-ACP + Malonyl-acyl-carrierprotein- => CO2 + 3-oxohexadecanoyl-acp + ACP | cytosol | 2.3.1.179, 2.3.1.41 | NZ_DS499514_1_3 or NZ_DS499546_1_41 or NZ_DS499546_1_44 | -
(3R)-3-Hydroxypalmitoyl-[acyl-carrier-protein]:NADP+ oxidoreductase | NADP + R-3-hydroxypalmitoyl-acyl-carrierprotein- <=> H+ + NADPH + 3-oxohexadecanoyl-acp | cytosol | 2.3.1.85, 2.3.1.86 | NZ_DS499514_1_3 or NZ_DS499546_1_43 | -
(3R)-3-Hydroxybutanoyl-[acyl-carrier protein]:NADP+ oxidoreductase | NADP + (R)-3-Hydroxybutanoyl-[acyl-carrier protein] <=> H+ + NADPH + Acetoacetyl-ACP | cytosol | 2.3.1.85, 2.3.1.86 | NZ_DS499514_1_3 or NZ_DS499546_1_43 | -
Acyl-[acyl-carrier-protein]:malonyl-[acyl-carrier-protein] C-acyltransferase (decarboxylating) | H+ + Malonyl-acyl-carrierprotein- + Acetyl-ACP => CO2 + Acetoacetyl-ACP + ACP | cytosol | 2.3.1.179, 2.3.1.41 | NZ_DS499514_1_3 or NZ_DS499546_1_41 or NZ_DS499546_1_44 | -
4-methyl-3-oxo-hexanoyl-ACP:NADP+ oxidoreductase | H+ + NADPH + 4-methyl-3-oxo-hexanoyl-ACP <=> NADP + 4-methyl-3-hydroxy-hexanoyl-ACP | cytosol | 1.1.1.100 | NZ_DS499546_1_43 | -
6-methyl-3-oxo-octanoyl-ACP:NADP+ oxidoreductase | H+ + NADPH + 6-methyl-3-oxo-octanoyl-ACP <=> NADP + 6-methyl-3-hydroxy-octanoyl-ACP | cytosol | 1.1.1.100 | NZ_DS499546_1_43 | -
8-methyl-3-oxo-decanoyl-ACP:NADP+ oxidoreductase | H+ + NADPH + 8-methyl-3-oxo-decanoyl-ACP <=> NADP + 8-methyl-3-hydroxy-decanoyl-ACP | cytosol | 1.1.1.100 | NZ_DS499546_1_43 | -
10-methyl-3-oxo-dodecanoyl-ACP:NADP+ oxidoreductase | H+ + NADPH + 10-methyl-3-oxo-dodecanoyl-ACP <=> NADP + 10-methyl-3-hydroxy-dodecanoyl-ACP | cytosol | 1.1.1.100 | NZ_DS499546_1_43 | -
12-methyl-3-oxo-tetra-decanoyl-ACP:NADP+ oxidoreductase | H+ + NADPH + 12-methyl-3-oxo-tetra-decanoyl-ACP <=> NADP + 12-methyl-3-hydroxy-tetra-decanoyl-ACP | cytosol | 1.1.1.100 | NZ_DS499546_1_43 | -
14-methyl-3-oxo-hexa-decanoyl-ACP:NADP+ oxidoreductase | H+ + NADPH + 14-methyl-3-oxo-hexa-decanoyl-ACP <=> NADP + 14-methyl-3-hydroxy-hexa-decanoyl-ACP | cytosol | 1.1.1.100 | NZ_DS499546_1_43 | -
5-methyl-3-oxo-hexanoyl-ACP:NADP+ oxidoreductase | H+ + NADPH + 5-methyl-3-oxo-hexanoyl-ACP <=> NADP + 5-methyl-3-hydroxy-hexanoyl-ACP | cytosol | 1.1.1.100 | NZ_DS499546_1_43 | -
7-methyl-3-oxo-octanoyl-ACP:NADP+ oxidoreductase | H+ + NADPH + 7-methyl-3-oxo-octanoyl-ACP <=> NADP + 7-methyl-3-hydroxy-octanoyl-ACP | cytosol | 1.1.1.100 | NZ_DS499546_1_43 | -
9-methyl-3-oxo-decanoyl-ACP:NADP+ oxidoreductase | H+ + NADPH + 9-methyl-3-oxo-decanoyl-ACP <=> NADP + 9-methyl-3-hydroxy-decanoyl-ACP | cytosol | 1.1.1.100 | NZ_DS499546_1_43 | -
11-methyl-3-oxo-dodecanoyl-ACP:NADP+ oxidoreductase | H+ + NADPH + 11-methyl-3-oxo-dodecanoyl-ACP <=> NADP + 11-methyl-3-hydroxy-dodecanoyl-ACP | cytosol | 1.1.1.100 | NZ_DS499546_1_43 | -
13-methyl-3-oxo-tetra-decanoyl-ACP:NADP+ oxidoreductase | H+ + NADPH + 13-methyl-3-oxo-tetra-decanoyl-ACP <=> NADP + 13-methyl-3-hydroxy-tetra-decanoyl-ACP | cytosol | 1.1.1.100 | NZ_DS499546_1_43 | -
15-methyl-3-oxo-hexa-decanoyl-ACP:NADP+ oxidoreductase | H+ + NADPH + 15-methyl-3-oxo-hexa-decanoyl-ACP <=> NADP + 15-methyl-3-hydroxy-hexa-decanoyl-ACP | cytosol | 1.1.1.100 | NZ_DS499546_1_43 | -
4-methyl-3-oxo-pentanoyl-ACP:NADP+ oxidoreductase | H+ + NADPH + 4-methyl-3-oxo-pentanoyl-ACP <=> NADP + 4-methyl-3-hydroxy-pentanoyl-ACP | cytosol | 1.1.1.100 | NZ_DS499546_1_43 | -
6-methyl-3-oxo-heptanoyl-ACP:NADP+ oxidoreductase | H+ + NADPH + 6-methyl-3-oxo-heptanoyl-ACP <=> NADP + 6-methyl-3-hydroxy-heptanoyl-ACP | cytosol | 1.1.1.100 | NZ_DS499546_1_43 | -
8-methyl-3-oxo-nonanoyl-ACP:NADP+ oxidoreductase | H+ + NADPH + 8-methyl-3-oxo-nonanoyl-ACP <=> NADP + 8-methyl-3-hydroxy-nonanoyl-ACP | cytosol | 1.1.1.100 | NZ_DS499546_1_43 | -
10-methyl-3-oxo-undecanoyl-ACP:NADP+ oxidoreductase | H+ + NADPH + 10-methyl-3-oxo-undecanoyl-ACP <=> NADP + 10-methyl-3-hydroxy-undecanoyl-ACP | cytosol | 1.1.1.100 | NZ_DS499546_1_43 | -
12-methyl-3-oxo-tridecanoyl-ACP:NADP+ oxidoreductase | H+ + NADPH + 12-methyl-3-oxo-tridecanoyl-ACP <=> NADP + 12-methyl-3-hydroxy-tridecanoyl-ACP | cytosol | 1.1.1.100 | NZ_DS499546_1_43 | -
14-methyl-3-oxo-pentadecanoyl-ACP:NADP+ oxidoreductase | H+ + NADPH + 14-methyl-3-oxo-pentadecanoyl-ACP <=> NADP + 14-methyl-3-hydroxy-pentadecanoyl-ACP | cytosol | 1.1.1.100 | NZ_DS499546_1_43 | -
3-Hydroxyoctodecanoyl-ACP:NADP+ oxidoreductase | H+ + NADPH + 3-Oxooctodecanoyl-ACP <=> NADP + 3-Hydroxyoctodecanoyl-ACP | cytosol | 1.1.1.100 | NZ_DS499546_1_43 | -
acyl-[acyl-carrier-protein]:NAD+ oxidoreductase | H+ + NADH + trans-2,3-Dehydroacyl-[acyl-carrier protein] => NAD + Acyl-[acyl-carrier protein] | cytosol | 1.3.1.9 | NZ_DS499546_1_42 | -
(3R)-3-Hydroxypalmitoyl-[acyl-carrier protein] hydro-lyase | R-3-hydroxypalmitoyl-acyl-carrierprotein- <=> H2O + 2-Hexadecenoyl-[acyl-carrier protein] | cytosol | 4.2.1.59 | - | -
rxn07579 | H+ + NADH + (2E)-Octadecenoyl-[acp] => NAD + Stearoyl-[acyl-carrier protein] | cytosol | 1.3.1.9 | NZ_DS499546_1_42 | -
3-oxoacyl-[acyl-carrier-protein] synthase (n-C12:1) | H+ + Malonyl-acyl-carrierprotein- + cis-dec-3-enoyl-[acyl-carrier protein] => CO2 + ACP + 3-oxo-cis-dodec-5-enoyl-[acyl-carrier protein] | cytosol | 2.3.1.179, 2.3.1.41 | NZ_DS499546_1_44 | -
3-oxoacyl-[acyl-carrier-protein] reductase (n-C12:1) | H+ + NADPH + 3-oxo-cis-dodec-5-enoyl-[acyl-carrier protein] <=> NADP + (R)-3-hydroxy-cis-dodec-5-enoyl-[acyl-carrier protein] | cytosol | 1.1.1.100 | NZ_DS499546_1_43 | -
3-hydroxyacyl-[acyl-carrier-protein] dehydratase (n-C12:1) | (R)-3-hydroxy-cis-dodec-5-enoyl-[acyl-carrier protein] => H2O + trans-3-cis-5-dodecenoyl-[acyl-carrier protein] | cytosol | 4.2.1.59 | - | -
enoyl-[acyl-carrier-protein] reductase (NADH) (n-C12:1) | H+ + NADH + trans-3-cis-5-dodecenoyl-[acyl-carrier protein] <=> NAD + cis-dodec-5-enoyl-[acyl-carrier protein] | cytosol | 1.3.1.9 | NZ_DS499546_1_42 | -
3-oxoacyl-[acyl-carrier-protein] synthase (n-C14:1) | H+ + Malonyl-acyl-carrierprotein- + cis-dodec-5-enoyl-[acyl-carrier protein] => CO2 + ACP + 3-oxo-cis-myristol-7-eoyl-[acyl-carrier protein] | cytosol | 2.3.1.179, 2.3.1.41 | NZ_DS499546_1_44 | -
3-oxoacyl-[acyl-carrier-protein] reductase (n-C14:1) | H+ + NADPH + 3-oxo-cis-myristol-7-eoyl-[acyl-carrier protein] <=> NADP + (R)-3-hydroxy-cis-myristol-7-eoyl-[acyl-carrier protein] | cytosol | 1.1.1.100 | NZ_DS499546_1_43 | -
3-hydroxyacyl-[acyl-carrier-protein] dehydratase (n-C14:1) | (R)-3-hydroxy-cis-myristol-7-eoyl-[acyl-carrier protein] => H2O + trans-3-cis-7-myristoleoyl-[acyl-carrier protein] | cytosol | 4.2.1.59 | - | -
enoyl-[acyl-carrier-protein] reductase (NADH) (n-C14:1) | H+ + NADH + trans-3-cis-7-myristoleoyl-[acyl-carrier protein] <=> NAD + Tetradecenoyl-ACP | cytosol | 1.3.1.9 | NZ_DS499546_1_42 | -
3-oxoacyl-[acyl-carrier-protein] synthase (n-C16:1) | H+ + Malonyl-acyl-carrierprotein- + Tetradecenoyl-ACP => CO2 + ACP + 3-oxo-cis-palm-9-eoyl-[acyl-carrier protein] | cytosol | 2.3.1.179, 2.3.1.41 | NZ_DS499546_1_44 | -
3-oxoacyl-[acyl-carrier-protein] reductase (n-C16:1) | H+ + NADPH + 3-oxo-cis-palm-9-eoyl-[acyl-carrier protein] <=> NADP + (R)-3-hydroxy-cis-palm-9-eoyl-[acyl-carrier protein] | cytosol | 1.1.1.100 | NZ_DS499546_1_43 | -
3-hydroxyacyl-[acyl-carrier-protein] dehydratase (n-C16:1) | (R)-3-hydroxy-cis-palm-9-eoyl-[acyl-carrier protein] => H2O + trans-3-cis-9-palmitoleoyl-[acyl-carrier protein] | cytosol | 4.2.1.59 | - | -
enoyl-[acyl-carrier-protein] reductase (NADH) (n-C16:1) | H+ + NADH + trans-3-cis-9-palmitoleoyl-[acyl-carrier protein] <=> NAD + Hexadecenoyl-ACP | cytosol | 1.3.1.9 | NZ_DS499546_1_42 | -
3-oxoacyl-[acyl-carrier-protein] synthase (n-C18:1) | H+ + Malonyl-acyl-carrierprotein- + Hexadecenoyl-ACP => CO2 + ACP + 3-oxo-cis-vacc-11-enoyl-[acyl-carrier protein] | cytosol | 2.3.1.179, 2.3.1.41 | NZ_DS499546_1_44 | -
3-oxoacyl-[acyl-carrier-protein] reductase (n-C18:1) | H+ + NADPH + 3-oxo-cis-vacc-11-enoyl-[acyl-carrier protein] <=> NADP + (R)-3-hydroxy-cis-vacc-11-enoyl-[acyl-carrier protein] | cytosol | 1.1.1.100 | NZ_DS499546_1_43 | -
3-hydroxyacyl-[acyl-carrier-protein] dehydratase (n-C18:1) | (R)-3-hydroxy-cis-vacc-11-enoyl-[acyl-carrier protein] => H2O + trans-3-cis-11-vacceoyl-[acyl-carrier protein] | cytosol | 4.2.1.59 | - | -
enoyl-[acyl-carrier-protein] reductase (NADH) (n-C18:1) | H+ + NADH + trans-3-cis-11-vacceoyl-[acyl-carrier protein] <=> NAD + Octadecenoyl-ACP | cytosol | 1.3.1.9 | NZ_DS499546_1_42 | -
b-ketoacyl synthetase (Iso-C14:0) | 12 H+ + 8 NADPH + 4 Malonyl-acyl-carrierprotein- + Iso-C6:0 ACP => 4 CO2 + 4 H2O + 8 NADP + 4 ACP + Iso-C14:0 ACP | cytosol | 2.3.1.179, 2.3.1.41 | NZ_DS499546_1_44 | -
b-ketoacyl synthetase (Iso-C15:0) | 12 H+ + 8 NADPH + 4 Malonyl-acyl-carrierprotein- + Iso-C7:0 ACP => 4 CO2 + 4 H2O + 8 NADP + 4 ACP + iso-C15:0 ACP | cytosol | 2.3.1.179, 2.3.1.41 | NZ_DS499546_1_44 | -
b-ketoacyl synthetase (C15:0) | 15 H+ + 10 NADPH + 5 Malonyl-acyl-carrierprotein- + Fatty Acid (n-C5:0 ACP) => 5 CO2 + 5 H2O + 10 NADP + 5 ACP + pentadecanoyl-ACP (n-C15:0ACP) | cytosol | 2.3.1.179, 2.3.1.41 | NZ_DS499546_1_44 | -
b-ketoacyl synthetase (Iso-C16:0) | 15 H+ + 10 NADPH + 5 Malonyl-acyl-carrierprotein- + Iso-C6:0 ACP => 5 CO2 + 5 H2O + 10 NADP + 5 ACP + Iso-C16:0 ACP | cytosol | 2.3.1.179, 2.3.1.41 | NZ_DS499546_1_44 | -
b-ketoacyl synthetase (C17:0) | 18 H+ + 12 NADPH + 6 Malonyl-acyl-carrierprotein- + Fatty Acid (n-C5:0 ACP) => 6 CO2 + 6 H2O + 12 NADP + 6 ACP + heptadecanoyl-ACP (n-C17:0ACP) | cytosol | 2.3.1.179, 2.3.1.41 | NZ_DS499546_1_44 | -

Subsystem: (5Z)-dodecenoate biosynthesis II